Retinol metabolism in Limosilactobacillus fermentum
Subsystem of Lactobacillus fermentum strain SNUV175 (Tjmoutinho/Lactobacillus), a genome-scale metabolic model of Limosilactobacillus fermentum. It holds 4 reactions and 8 genes.
The model file names no subsystems; reactions are grouped by the subsystem or pathway that their identifiers have in BiGG, VMH, KEGG or MetaCyc, so a group may be only a fragment of its pathway.

reaction | equation | compartment | EC | gene rule | PMID
Palmitoyl-CoA:retinol O-acyltransferase | Palmitoyl-CoA + Retinol ⇌ CoA + Retinol palmitate | cytosol | 2.3.1.76 | 1613_._127_._peg_._663 | -
Acyl-CoA:retinol O-acyltransferase | Retinol + Acyl-CoA ⇌ CoA + H+ + Retinyl ester | cytosol | 2.3.1.76 | 1613_._127_._peg_._663 | -
Retinol:NAD+ oxidoreductase | NAD + Retinol ⇌ NADH + H+ + Retinal | cytosol | 1.1.1.1, 1.1.1.105 | 1613_._127_._peg_._1376 or 1613_._127_._peg_._1443 or 1613_._127_._peg_._2290 or 1613_._127_._peg_._32 or 1613_._127_._peg_._34 or 1613_._127_._peg_._768 or 1613_._127_._peg_._874 | -
Palmitoyl-CoA:retinol O-acyltransferase | Palmitoyl-CoA + 11-cis-Retinol ⇌ CoA + 11-cis-Retinyl palmitate | cytosol | 2.3.1.76 | 1613_._127_._peg_._663 | -

Genes: 1613_._127_._peg_._663, 1613_._127_._peg_._1376, 1613_._127_._peg_._1443, 1613_._127_._peg_._2290, 1613_._127_._peg_._32, 1613_._127_._peg_._34, 1613_._127_._peg_._768, 1613_._127_._peg_._874